halo_metacycmodel_60 (Halo-GEM): CDP-diacylglycerol biosynthesis III
Organism: an organism that the file does not name
4 reactions and 4 genes.

1. glycerol-3-phosphate dehydrogenase, EC 1.1.1.94
   glycerone phosphate + NADH-P-OR-NOP + H+ → sn-glycerol 3-phosphate + NAD(P)+  (system)
   Genes: g0414

2. acyl phosphate:glycerol-3-phosphate acyltransferase
   Acyl-Phosphates + sn-glycerol 3-phosphate → ACYL-SN-GLYCEROL-3P + phosphate  (system)
   Genes: g0980

3. phosphatidate cytidylyltransferase;CTP:phosphatidate cytidyltransferase;CDP-diacylglycerol synthase, EC 2.7.7.41
   CTP + 1-acyl-2-hexadecenoyl-sn-glycero-3-phosphate + H+ → CDP-DAG + diphosphate  (system)
   Genes: g2464

4. phosphate acyltransferase
   Acyl-[acyl-carrier protein] + phosphate ⇌ Acyl carrier protein + Acyl-Phosphates  (system)
   Genes: g0323

Genes: g0414, g2464, g0980, g0323